NAD de novo biosynthesis I (from aspartate) in an organism or community that the file does not name
Subsystem of GCA_029023865.1 (dienerlab/2026_strain_course), a genome-scale metabolic model of an organism or community that the file does not name. It holds 3 reactions and 3 genes.

reaction | equation | compartment | EC | gene rule | PMID
rxn00105_c0: ATP:nicotinamide-nucleotide adenylyltransferase | ATP + Nicotinamide ribonucleotide <-> PPi + NAD | cytosol | 2.7.7.18 | CP118969_1_1100 or CP118969_1_229 | -
rxn02155_c0: ATP:nicotinamide-nucleotide adenylyltransferase | ATP + Nicotinate ribonucleotide <-> PPi + Deamido-NAD | cytosol | 2.7.7.18 | CP118969_1_1100 or CP118969_1_229 | -
rxn00138_c0: deamido-NAD+:ammonia ligase (AMP-forming) | ATP + NH3 + Deamido-NAD -> PPi + 2 H+ + NAD + AMP | cytosol | 6.3.1.5 | CP118969_1_1104 | -